Pyrimidine metabolism in Lactiplantibacillus plantarum
Subsystem of Lactobacillus plantarum strain LP3 (Tjmoutinho/Lactobacillus), a genome-scale metabolic model of Lactiplantibacillus plantarum. It holds 42 reactions and 45 genes.
The model file names no subsystems; reactions are grouped by the subsystem or pathway that their identifiers have in BiGG, VMH, KEGG or MetaCyc, so a group may be only a fragment of its pathway.

- ATP + CMP + H+ <-> ADP + CDP in the cytosol. ATP:CMP phosphotransferase (EC 2.7.4.14, 2.7.4.25), encoded by 1590_._548_._peg_._1622.
- CDP + trdrd -> H2O + dCDP + trdox in the cytosol. 2'-Deoxycytidine diphosphate:oxidized-thioredoxin 2'-oxidoreductase (EC 1.17.4.1), encoded by (1590_._548_._peg_._2324 or 1590_._548_._peg_._3193) and (1590_._548_._peg_._3194 or 1590_._548_._peg_._572) and (1590_._548_._peg_._3195 or 1590_._548_._peg_._3196 or 1590_._548_._peg_._571).
- ATP + dCDP <-> ADP + dCTP in the cytosol. ATP:dCDP phosphotransferase (EC 2.7.4.6), encoded by 1590_._548_._peg_._213.
- ATP + H+ + dCMP <-> ADP + dCDP in the cytosol. ATP:dCMP phosphotransferase (EC 2.7.4.14, 2.7.4.25), encoded by 1590_._548_._peg_._1622.
- NADPH + H+ + trdox <-> NADP + trdrd in the cytosol. NADPH:oxidized-thioredoxin oxidoreductase (EC 1.6.4.5, 1.8.1.9), encoded by 1590_._548_._peg_._2261 or 1590_._548_._peg_._3244 or 1590_._548_._peg_._637.
- CTP + trdrd -> H2O + dCTP + trdox in the cytosol. 2'-Deoxyuridine 5'-triphosphate:oxydized-thioredoxin 2'-oxidoreductase (EC 1.17.4.2), encoded by 1590_._548_._peg_._2544.
- UTP + trdrd -> H2O + dUTP + trdox in the cytosol. 2'-Deoxyuridine 5'-triphosphate:oxydized-thioredoxin 2'-oxidoreductase (EC 1.17.4.2), encoded by 1590_._548_._peg_._2544.
- ATP + dUDP <-> ADP + dUTP in the cytosol. ATP:dUDP phosphotransferase (EC 2.7.4.6), encoded by 1590_._548_._peg_._213.
- H2O + dUTP -> PPi + 2 H+ + dUMP in the cytosol. dUTP nucleotidohydrolase (EC 3.6.1.19, 3.6.1.23), encoded by 1590_._548_._peg_._549 or 1590_._548_._peg_._2941.
- ATP + Deoxyuridine <-> ADP + H+ + dUMP in the cytosol. ATP:deoxyuridine 5'-phosphotransferase (EC 2.7.1.21), encoded by 1590_._548_._peg_._2099.
- ATP + H+ + dUMP <-> ADP + dUDP in the cytosol. ATP:dUMP phosphotransferase (EC 2.7.4.4, 2.7.4.9), encoded by 1590_._548_._peg_._1391.
- 5-10-Methylenetetrahydrofolate + dUMP -> dTMP + Dihydrofolate in the cytosol. 5,10-Methylenetetrahydrofolate:dUMP C-methyltransferase (EC 2.1.1.45), encoded by 1590_._548_._peg_._1611.
- ATP + Thymidine <-> ADP + H+ + dTMP in the cytosol. ATP:thymidine 5'-phosphotransferase (EC 2.7.1.21), encoded by 1590_._548_._peg_._2099.
- ATP + H+ + dTMP <-> ADP + dTDP in the cytosol. ATP:dTMP phosphotransferase (EC 2.7.4.12, 2.7.4.13, 2.7.4.9), encoded by 1590_._548_._peg_._580.
- ATP + dTDP <-> ADP + TTP in the cytosol. ATP:dTDP phosphotransferase (EC 2.7.4.6), encoded by 1590_._548_._peg_._213.
- UDP + trdrd -> H2O + dUDP + trdox in the cytosol. 2'-Deoxyuridine 5'-diphosphate:oxidized-thioredoxin 2'-oxidoreductase (EC 1.17.4.1), encoded by (1590_._548_._peg_._2324 or 1590_._548_._peg_._3193) and (1590_._548_._peg_._3194 or 1590_._548_._peg_._572) and (1590_._548_._peg_._3195 or 1590_._548_._peg_._3196 or 1590_._548_._peg_._571).
- ATP + CDP <-> ADP + CTP in the cytosol. ATP:CDP phosphotransferase (EC 2.7.4.6), encoded by 1590_._548_._peg_._213.
- ATP + NH3 + UTP <-> ADP + Phosphate + CTP + 2 H+ in the cytosol. UTP:ammonia ligase(ADP-forming) (EC 6.3.4.2), encoded by 1590_._548_._peg_._441 or 1590_._548_._peg_._650.
- H2O + H+ + dCMP -> NH3 + dUMP in the cytosol. dCMP aminohydrolase (EC 3.5.4.12), encoded by 1590_._548_._peg_._1886.
- PRPP + Orotate -> PPi + H+ + Orotidylic acid in the cytosol. Orotidine-5'-phosphate:diphosphate phospho-alpha-D-ribosyl-transferase (EC 2.4.2.10), encoded by 1590_._548_._peg_._2343 or 1590_._548_._peg_._2365.
- H+ + Orotidylic acid -> CO2 + UMP in the cytosol. orotidine-5'-phosphate carboxy-lyase (UMP-forming) (EC 4.1.1.23), encoded by 1590_._548_._peg_._2344.
- GTP + Uridine <-> GDP + H+ + UMP in the cytosol. GTP:uridine 5'-phosphotransferase (EC 2.7.1.48), encoded by 1590_._548_._peg_._1344.
- ATP + H+ + UMP <-> ADP + UDP in the cytosol. ATP:UMP phosphotransferase (EC 2.7.4.14, 2.7.4.22, 2.7.4.4), encoded by 1590_._548_._peg_._895 or 1590_._548_._peg_._1391.
- ATP + Uridine <-> ADP + H+ + UMP in the cytosol. ATP:uridine 5'-phosphotransferase (EC 2.7.1.48), encoded by 1590_._548_._peg_._1344.
- ITP + Uridine <-> H+ + IDP + UMP in the cytosol. ITP:uridine 5'-phosphotransferase (EC 2.7.1.48), encoded by 1590_._548_._peg_._1344.
- ITP + Cytidine <-> CMP + H+ + IDP in the cytosol. ITP:cytidine 5'-phosphotransferase (EC 2.7.1.48), encoded by 1590_._548_._peg_._1622.
- H2O + S-Dihydroorotate <-> H+ + N-Carbamoyl-L-aspartate in the cytosol. (S)-Dihydroorotate amidohydrolase (EC 3.5.2.3), encoded by 1590_._548_._peg_._2349.
- GTP + Cytidine <-> GDP + CMP + H+ in the cytosol. GTP:cytidine 5'-phosphotransferase (EC 2.7.1.-, 2.7.1.48), encoded by 1590_._548_._peg_._1344.
- H2O + 2',3'-Cyclic CMP -> H+ + 3'-CMP in the cytosol. 2',3'-Cyclic CMP 3'-nucleotidohydrolase (EC 3.1.4.16), encoded by 1590_._548_._peg_._2935.
- NAD + Hydrouracil <-> NADH + H+ + Uracil in the cytosol. 5,6-Dihydrouracil:NAD+ oxidoreductase (EC 1.3.1.1), encoded by 1590_._548_._peg_._1743.
- Uracil + ribose-5-phosphate -> H2O + Pseudouridine 5'-phosphate in the cytosol. uracil hydro-lyase (adding D-ribose 5-phosphate;pseudouridine-5'-phosphate-forming) (EC 3.2.-.-, 4.2.1.70), encoded by 1590_._548_._peg_._1139 and 1590_._548_._peg_._1536 and 1590_._548_._peg_._1627.
- Uracil + PRPP -> PPi + H+ + UMP in the cytosol. UMP:diphosphate phospho-alpha-D-ribosyltransferase (EC 2.4.2.9), encoded by (1590_._548_._peg_._1537 or 1590_._548_._peg_._2351) and 1590_._548_._peg_._2094.
- H2O + 2',3'-Cyclic UMP -> H+ + 3'-UMP in the cytosol. 2',3'-Cyclic UMP 3'-nucleotidohydrolase (EC 3.1.4.16), encoded by 1590_._548_._peg_._2935.
- H2O + 2 ATP + L-Glutamine + H2CO3 -> 2 ADP + Phosphate + L-Glutamate + 2 H+ + Carbamoylphosphate in the cytosol. hydrogen-carbonate:L-glutamine amido-ligase (ADP-forming, carbamate-phosphorylating) (EC 6.3.5.5), encoded by (1590_._548_._peg_._1538 or 1590_._548_._peg_._2348 or 1590_._548_._peg_._464) and (1590_._548_._peg_._1539 or 1590_._548_._peg_._2346 or 1590_._548_._peg_._2347 or 1590_._548_._peg_._463).
- L-Aspartate + Carbamoylphosphate -> Phosphate + H+ + N-Carbamoyl-L-aspartate in the cytosol. Carbamoyl-phosphate:L-aspartate carbamoyltransferase (EC 2.1.3.2), encoded by 1590_._548_._peg_._2350.
- ATP + Cytidine <-> ADP + CMP + H+ in the cytosol. ATP:cytidine 5'-phosphotransferase (EC 2.7.1.-, 2.7.1.213, 2.7.1.48), encoded by 1590_._548_._peg_._1344.
- H2O + H+ + Deoxycytidine -> NH3 + Deoxyuridine in the cytosol. Deoxycytidine aminohydrolase (EC 3.5.4.14, 3.5.4.5), encoded by 1590_._548_._peg_._1379.
- H2O + H+ + Cytidine -> NH3 + Uridine in the cytosol. Cytidine aminohydrolase (EC 3.5.4.5), encoded by 1590_._548_._peg_._1379.
- NAD + Dihydrothymine <-> NADH + H+ + Thymine in the cytosol. 5,6-Dihydrothymine:NAD+ oxidoreductase (EC 1.3.1.1), encoded by 1590_._548_._peg_._1743.
- ATP + UDP <-> ADP + UTP in the cytosol. ATP:UDP phosphotransferase (EC 2.7.4.6), encoded by 1590_._548_._peg_._213.
- H2O + ATP + L-Glutamine + UTP -> ADP + Phosphate + L-Glutamate + CTP + 2 H+ in the cytosol. UTP:L-glutamine amido-ligase (ADP-forming) (EC 6.3.4.2), encoded by 1590_._548_._peg_._441 or 1590_._548_._peg_._650.
- UTP + Cytidine <-> UDP + CMP + H+ in the cytosol. UTP:cytidine 5'-phosphotransferase (EC 2.7.1.48), encoded by 1590_._548_._peg_._1344.